Model Exported from COBRA Toolbox (segrelab/Prochlorococcus_Model): Glycerolipid metabolism
Organism: Prochlorococcus marinus subsp. pastoris str. CCMP1986
16 reactions and 8 genes.

1. sn-glycerol-3-phosphate phosphohydrolase (R00841)
   H2O + sn-Glycerol 3-phosphate ⇌ Orthophosphate + Glycerol  (cytoplasm)

2. glycerol:NAD+ 2-oxidoreductase (R01034)
   NAD+ + Glycerol ⇌ NADH + H+ + Glycerone  (cytoplasm)
   Genes: COBRAProtein382

3. Glycerol:NAD+ oxidoreductase (R01036)
   NAD+ + Glycerol ⇌ NADH + H+ + D-Glyceraldehyde  (cytoplasm)

4. D-Glyceraldehyde:NAD+ oxidoreductase (R01752)
   H2O + NAD+ + D-Glyceraldehyde ⇌ NADH + H+ + D-Glycerate  (cytoplasm)
   Genes: COBRAProtein138

5. combined reaction MGDG (R00851C160R02241C160)
   0.8495 sn-Glycerol 3-phosphate + 0.0477 Oleoyl-[acyl-carrier protein] + 0.0026 Octadecanoyl-(acyl-carrier protein) + 1.3302 Hexadecanoyl-(acp) + 0.3184 Linoleoyl-[acyl-carrier protein] → 1.6989 Acyl-carrier protein + Phosphatidate MGDG  (cytoplasm)
   Genes: COBRAProtein42 and COBRAProtein449 and COBRAProtein45

6. ATP:1,2-diacylglycerol 3-phosphotransferase (R02240MGDG)
   ATP + 1_2_Diacyl_sn_glycerol_MGDG ⇌ ADP + Phosphatidate MGDG  (cytoplasm)
   Genes: COBRAProtein71

7. combined reaction DGDG (R00851C180R02241C180)
   0.8116 sn-Glycerol 3-phosphate + 0.0447 Oleoyl-[acyl-carrier protein] + 0.0171 Octadecanoyl-(acyl-carrier protein) + 1.3061 Hexadecanoyl-(acp) + 0.2553 Linoleoyl-[acyl-carrier protein] → 1.6232 Acyl-carrier protein + Phosphatidate DGDG  (cytoplasm)
   Genes: COBRAProtein42 and COBRAProtein449 and COBRAProtein45

8. ATP:1,2-diacylglycerol 3-phosphotransferase (R02240DGDG)
   ATP + 1_2_Diacyl_sn_glycerol_DGDG ⇌ ADP + Phosphatidate DGDG  (cytoplasm)
   Genes: COBRAProtein71

9. combined reaction SQDG (R00851C1819R02241C1819)
   1.0937 sn-Glycerol 3-phosphate + 0.2569 Oleoyl-[acyl-carrier protein] + 0.0278 Octadecanoyl-(acyl-carrier protein) + 1.5612 Hexadecanoyl-(acp) + 0.3415 Linoleoyl-[acyl-carrier protein] → 2.1874 Acyl-carrier protein + Phosphatidate SQDG  (cytoplasm)
   Genes: COBRAProtein42 and COBRAProtein449 and COBRAProtein45

10. ATP:1,2-diacylglycerol 3-phosphotransferase (R02240SQDG)
   ATP + 1_2_Diacyl_sn_glycerol_SQDG ⇌ ADP + Phosphatidate SQDG  (cytoplasm)
   Genes: COBRAProtein71

11. combined reaction PG (R00851C182912R02241C182912)
   1.0714 sn-Glycerol 3-phosphate + 0.1276 Oleoyl-[acyl-carrier protein] + 0.0343 Octadecanoyl-(acyl-carrier protein) + 1.3327 Hexadecanoyl-(acp) + 0.6481 Linoleoyl-[acyl-carrier protein] → 2.1427 Acyl-carrier protein + Phosphatidate PG  (cytoplasm)
   Genes: COBRAProtein42 and COBRAProtein449 and COBRAProtein45

12. UDP-alpha-D-galactose:1,2-diacyl-sn-glycerol 3-beta-D-galactosyltransferase (R02691DGDG)
   UDP-alpha-D-galactose + 1_2_Diacyl_sn_glycerol_DGDG ⇌ UDP + 1_2_Diacyl_3_beta_D_galactosyl_sn_glycerol_DGDG  (cytoplasm)

13. UDP-alpha-D-galactose:1,2-diacyl-3-beta-D-galactosyl-sn-glycerol 6-alpha-D-galactosyltransferase (R04469)
   UDP-alpha-D-galactose + 1_2_Diacyl_3_beta_D_galactosyl_sn_glycerol_DGDG ⇌ UDP + Digalactosyl-diacylglycerol (DGDG)  (cytoplasm)

14. UDP-alpha-D-galactose:1,2-diacyl-sn-glycerol 3-beta-D-galactosyltransferase (R02691MGDG)
   UDP-alpha-D-galactose + 1_2_Diacyl_sn_glycerol_MGDG ⇌ UDP + 1_2_Diacyl_3_beta_D_galactosyl_sn_glycerol_MGDG  (cytoplasm)
   Genes: COBRAProtein542

15. UDP-6-sulfo-6-deoxyglucose sulfohydrolase (R05775)
   UDP-glucose + Sulfite → H2O + UDP-6-sulfoquinovose  (cytoplasm)
   Genes: COBRAProtein544

16. UDP-sulfoquinovose:diacylglycerol alpha-D-sulfoquinovosyltransferase (R06867)
   1_2_Diacyl_sn_glycerol_SQDG + UDP-6-sulfoquinovose → UDP + Sulfoquinovosyldiacylglycerol (SQDG)  (cytoplasm)